SRR9274647.asm1 (Gibbons-Lab/2021_microbiome_course_data): Pyruvate metabolism
Organism: an organism or community that the file does not name
11 reactions and 15 genes.
The model file names no subsystems; reactions are grouped by the subsystem or pathway that their identifiers have in BiGG, VMH, KEGG or MetaCyc, so a group may be only a fragment of its pathway.

1. Acetate kinase, EC 2.7.2.1, 2.7.2.15
   Acetate + ATP <-> Acetyl phosphate + ADP  (cytosol)
   Genes: k141_20_97 or k141_28_150
   Rhea 11352, 11353; KEGG R00315; MetaNetX MNXR95269

2. Phosphotransacetylase, EC 2.3.1.8
   Acetyl-CoA + Phosphate <-> Acetyl phosphate + CoA  (cytosol)
   Genes: k141_20_96
   Rhea 19521, 19522; KEGG R00230; MetaNetX MNXR103319

3. Alcohol dehydrogenase (L-lactaldehyde), EC 1.1.1.21, 1.1.1.6, 1.1.1.78
   L-Lactaldehyde + NAD+ <-> H+ + Methylglyoxal + NADH  (cytosol)
   Genes: k141_3_3
   KEGG R02531, R10715; MetaNetX MNXR95715

4. Aldose reductase (acetol)
   Acetol cytosol + H+ + NADPH -> (S)-Propane-1,2-diol + NADP+  (cytosol)
   Genes: k141_12_164 or k141_17_17 or k141_19_255
   MetaNetX MNXR95789

5. Lactate racemase, EC 5.1.2.1
   L-Lactate <-> D-Lactate  (cytosol)
   Genes: k141_19_207
   Rhea 10960, 10961; KEGG R01450; MetaNetX MNXR101281

6. D-lactate dehydrogenase, EC 1.1.1.28
   D-Lactate + NAD+ <-> H+ + NADH + Pyruvate  (cytosol)
   Genes: k141_12_152
   Rhea 16369, 16370; KEGG R00704; MetaNetX MNXR101037

7. Pyruvate formate lyase, EC 2.3.1.54
   CoA + Pyruvate -> Acetyl-CoA + Formate  (cytosol)
   Genes: k141_19_21 or k141_19_22 or k141_3_21 or (k141_19_21 and k141_19_22)
   Rhea 11844, 11845; KEGG R00212; MetaNetX MNXR102514

8. Acetaldehyde dehydrogenase (acetylating), EC 1.2.1.10
   Acetaldehyde + CoA + NAD+ <-> Acetyl-CoA + H+ + NADH  (cytosol)
   Genes: k141_12_164
   Rhea 23288, 23289; KEGG R00228; MetaNetX MNXR95210

9. Sodium transport out via ABC system, EC 3.6.3.15, 3.6.3.7
   ATP [cytosol] + H2O [cytosol] + Sodium [cytosol] -> ADP [cytosol] + H+ [cytosol] + Sodium [extracellular space] + Phosphate [cytosol]
   Genes: k141_19_131
   Rhea 14633, 14634; MetaNetX MNXR101802

10. Alcohol dehydrogenase  reverse rxn  acetaldehyde   ethanol, EC 1.1.1.1, 1.1.1.71
   Acetaldehyde + H+ + NADH <-> Ethanol + NAD+  (cytosol)
   Genes: k141_12_162 or k141_28_292
   Rhea 25290, 25291; KEGG R00754; MetaNetX MNXR95725

11. Alcohol dehydrogenase (ethanol), EC 1.1.1.1, 1.1.1.71
   Ethanol + NAD+ <-> Acetaldehyde + H+ + NADH  (cytosol)
   Genes: k141_12_164 or k141_28_292
   Rhea 25290, 25291; KEGG R00754; MetaNetX MNXR95725

Genes: k141_12_164, k141_20_97, k141_28_150, k141_3_3, k141_12_162, k141_28_292, k141_17_17, k141_19_255, k141_12_152, k141_19_207, k141_19_131, k141_19_21, k141_19_22, k141_3_21, k141_20_96